Path2Models BMID000000140948: Glycerolipid metabolism
Organism: Bifidobacterium longum (strain DJO10A)
6 reactions and 10 genes.
The model assigns no subsystems; reactions are grouped by the KEGG pathway of their KEGG reaction, so a group may be only a fragment of its pathway. Arrows are two-way because the pipeline did not curate directions.

reaction | equation | compartment | EC | gene rule | PMID
ATP:(R)-glycerate 3-phosphotransferase | H(+) + 3-phospho-D-glycerate + ADP <=> D-glycerate + ATP | intracellular | 2.7.1.31 | BLD_0579 or MetaCyc_GJB4_598_MONOMER | -
D-Glyceraldehyde:NAD+ oxidoreductase | H2O + D-glyceraldehyde + NAD(+) <=> 2 H(+) + NADH(2-) + D-glycerate | intracellular | 1.2.1.3 | BLD_0881 or MetaCyc_GJB4_910_MONOMER | -
Digalactosyl-diacylglycerol galactohydrolase | 3-[alpha-D-galactosyl-(1->6)-beta-D-galactosyl]-1,2-diacyl-sn-glycerol + H2O <=> D-galactopyranose + 1,2-diacyl-3-beta-D-galactosyl-sn-glycerol | intracellular | 3.2.1.22 | BLD_1483 | -
1,2-diacyl-sn-glycerol 3-phosphate phosphohydrolase | 1,2-diacyl-sn-glycerol + phosphate <=> a 1,2-diacylglycerol-3-phosphate + H2O | intracellular | 3.1.3.4, 3.1.3.81 | MetaCyc_GJB4_24_MONOMER or MetaCyc_GJB4_1321_MONOMER | -
acyl-CoA:1-acyl-sn-glycerol-3-phosphate 2-O-acyltransferase | a 1,2-diacylglycerol-3-phosphate + CoA <=> 1-acyl-sn-glycerol 3-phosphate + acyl-CoA | intracellular | 2.3.1.51 | BLD_0293 or MetaCyc_GJB4_303_MONOMER or MetaCyc_GJB4_1150_MONOMER | -
acyl-CoA:sn-glycerol-3-phosphate 1-O-acyltransferase | CoA + 1-acyl-sn-glycerol 3-phosphate <=> acyl-CoA + sn-glycerol 3-phosphate(2-) | intracellular | 2.3.1.15 | - | -

Genes: BLD_0579, MetaCyc_GJB4_598_MONOMER, BLD_0293, MetaCyc_GJB4_303_MONOMER, MetaCyc_GJB4_1150_MONOMER, BLD_0881, MetaCyc_GJB4_910_MONOMER, BLD_1483, MetaCyc_GJB4_24_MONOMER, MetaCyc_GJB4_1321_MONOMER